Pathway: Metabolic pathways - Natrinema thermotolerans (part 1 of 6)
KEGG pathway hjt01100
Organism: Natrinema thermotolerans (Prokaryotes > Archaea > Methanobacteriota > Natrinema)
Derived from the reference map by orthology, which does not show that the pathway is active here.
Class: Pathway map

Citrate cycle (TCA cycle, Krebs cycle) (module M00009, complete in this genome):
Step 1: Acetyl-CoA + Oxaloacetate <=> Citrate. Citrate + CoA <=> Acetyl-CoA + H2O + Oxaloacetate (R00351, EC 2.3.3.5). Catalysed by 2-methylcitrate synthase: DVR14_12995.
Step 2: Citrate <=> Isocitrate. Citrate <=> cis-Aconitate + H2O (R01325, EC 4.2.1.3). Catalysed by aconitate hydratase: acnA (DVR14_02400), DVR14_11835. Then: Isocitrate <=> cis-Aconitate + H2O (R01900, EC 4.2.1.3). Catalysed by aconitate hydratase: acnA, DVR14_11835. Alternatively: Citrate <=> Isocitrate (R01324, EC 4.2.1.3). Catalysed by aconitate hydratase: acnA, DVR14_11835.
Step 3: Isocitrate <=> 2-Oxoglutarate. Isocitrate + NADP+ <=> Oxalosuccinate + NADPH + H+ (R01899, EC 1.1.1.42). Catalysed by isocitrate dehydrogenase: icd (DVR14_07480). Then: Oxalosuccinate <=> 2-Oxoglutarate + CO2 (R00268, EC 1.1.1.42). Catalysed by isocitrate dehydrogenase: icd. Alternatively: Isocitrate + NADP+ <=> 2-Oxoglutarate + CO2 + NADPH + H+ (R00267, EC 1.1.1.42). Catalysed by isocitrate dehydrogenase: icd.
Step 4: 2-Oxoglutarate + Enzyme N6-(lipoyl)lysine => [Dihydrolipoyllysine-residue succinyltransferase] S-succinyldihydrolipoyllysine. Reaction R00621 then R03316 or R01700. No gene is listed for this step.
Step 5: [Dihydrolipoyllysine-residue succinyltransferase] S-succinyldihydrolipoyllysine => Succinyl-CoA + Enzyme N6-(dihydrolipoyl)lysine. Reaction R02570. No gene is listed for this step.
Step 6: Enzyme N6-(dihydrolipoyl)lysine <=> Enzyme N6-(lipoyl)lysine. Enzyme N6-(dihydrolipoyl)lysine + NAD+ <=> Enzyme N6-(lipoyl)lysine + NADH + H+ (R07618, EC 1.8.1.4). Catalysed by dihydrolipoyl dehydrogenase: DVR14_10530.
* Alternative to steps 4-5: 2-Oxoglutarate <=> Succinyl-CoA. 2 Reduced ferredoxin + Succinyl-CoA + CO2 + 2 H+ <=> 2 Oxidized ferredoxin + 2-Oxoglutarate + CoA (R01197, EC 1.2.7.11, 1.2.7.3). Catalysed by 2-oxoglutarate/2-oxoacid ferredoxin oxidoreductase subunit alpha: DVR14_18590, DVR14_22725; 2-oxoglutarate/2-oxoacid ferredoxin oxidoreductase subunit beta: DVR14_18585, DVR14_22720.
Step 7: Succinyl-CoA <=> Succinate. ATP + Succinate + CoA <=> ADP + Orthophosphate + Succinyl-CoA (R00405, EC 6.2.1.5). Catalysed by succinyl-CoA synthetase alpha subunit: DVR14_17275, DVR14_21405; succinyl-CoA synthetase beta subunit: DVR14_17270, DVR14_21400.
Step 8: Succinate <=> Fumarate. Quinone + Succinate <=> Hydroquinone + Fumarate (R02164, EC 1.3.5.1). Catalysed by succinate dehydrogenase flavoprotein subunit: DVR14_03125, DVR14_03180; succinate dehydrogenase iron-sulfur subunit: DVR14_03175; succinate dehydrogenase cytochrome b subunit: sdhC (DVR14_03165); succinate dehydrogenase membrane anchor subunit: DVR14_03170.
Step 9: Fumarate <=> (S)-Malate. (S)-Malate <=> Fumarate + H2O (R01082, EC 4.2.1.2). Catalysed by fumarate hydratase, class II: DVR14_19605.
Step 10: (S)-Malate <=> Oxaloacetate. (S)-Malate + NAD+ <=> Oxaloacetate + NADH + H+ (R00342, EC 1.1.1.37). Catalysed by malate dehydrogenase: DVR14_09205, DVR14_18730.

Valine/isoleucine biosynthesis, pyruvate => valine / 2-oxobutanoate => isoleucine (module M00019, complete in this genome):
Step 1: Pyruvate <=> (S)-2-Acetolactate. (S)-2-Acetolactate + CO2 <=> 2 Pyruvate (R00226, EC 2.2.1.6). Catalysed by acetolactate synthase I/II/III large subunit: DVR14_06065, ilvB (DVR14_14220); acetolactate synthase I/III small subunit: DVR14_14215.
Step 2: (S)-2-Acetolactate <=> 3-Hydroxy-3-methyl-2-oxobutanoic acid (R05071, EC 1.1.1.86). Catalysed by ketol-acid reductoisomerase: DVR14_14210.
Step 3: 3-Hydroxy-3-methyl-2-oxobutanoic acid => (R)-2,3-Dihydroxy-3-methylbutanoate. (R)-2,3-Dihydroxy-3-methylbutanoate + NADP+ <=> 3-Hydroxy-3-methyl-2-oxobutanoic acid + NADPH + H+ (R04440, EC 1.1.1.86). Catalysed by ketol-acid reductoisomerase: DVR14_14210.
* Alternative to steps 2-3: (S)-2-Acetolactate => (R)-2,3-Dihydroxy-3-methylbutanoate. (R)-2,3-Dihydroxy-3-methylbutanoate + NADP+ <=> (S)-2-Acetolactate + NADPH + H+ (R04439, EC 1.1.1.86). Catalysed by ketol-acid reductoisomerase: DVR14_14210.
Step 4: (R)-2,3-Dihydroxy-3-methylbutanoate <=> 3-Methyl-2-oxobutanoic acid. (R)-2,3-Dihydroxy-3-methylbutanoate <=> 3-Methyl-2-oxobutanoic acid + H2O (R04441, EC 4.2.1.9). Catalysed by dihydroxy-acid dehydratase: ilvD (DVR14_18440), ilvD (DVR14_22570).
Step 5: 3-Methyl-2-oxobutanoic acid <=> L-Valine. L-Valine + 2-Oxoglutarate <=> 3-Methyl-2-oxobutanoic acid + L-Glutamate (R01214, EC 2.6.1.42). Catalysed by branched-chain amino acid aminotransferase: DVR14_06440, DVR14_14420.
Step 6: New starting compound: 2-Oxobutanoate <=> (S)-2-Aceto-2-hydroxybutanoate. Pyruvate + 2-Oxobutanoate <=> (S)-2-Aceto-2-hydroxybutanoate + CO2 (R08648, EC 2.2.1.6). Catalysed by acetolactate synthase I/II/III large subunit: DVR14_06065, ilvB; acetolactate synthase I/III small subunit: DVR14_14215.
Step 7: (S)-2-Aceto-2-hydroxybutanoate <=> (R)-3-Hydroxy-3-methyl-2-oxopentanoate (R05069, EC 1.1.1.86). Catalysed by ketol-acid reductoisomerase: DVR14_14210.
Step 8: (R)-3-Hydroxy-3-methyl-2-oxopentanoate => (R)-2,3-Dihydroxy-3-methylpentanoate. (R)-2,3-Dihydroxy-3-methylpentanoate + NADP+ <=> (R)-3-Hydroxy-3-methyl-2-oxopentanoate + NADPH + H+ (R05068, EC 1.1.1.86). Catalysed by ketol-acid reductoisomerase: DVR14_14210.
Step 9: (R)-2,3-Dihydroxy-3-methylpentanoate <=> (S)-3-Methyl-2-oxopentanoic acid. (R)-2,3-Dihydroxy-3-methylpentanoate <=> (S)-3-Methyl-2-oxopentanoic acid + H2O (R05070, EC 4.2.1.9). Catalysed by dihydroxy-acid dehydratase: ilvD.
Step 10: (S)-3-Methyl-2-oxopentanoic acid <=> L-Isoleucine. L-Isoleucine + 2-Oxoglutarate <=> (S)-3-Methyl-2-oxopentanoic acid + L-Glutamate (R02199, EC 2.6.1.42). Catalysed by branched-chain amino acid aminotransferase: DVR14_06440, DVR14_14420.

De novo purine biosynthesis, PRPP + glutamine => IMP (module M00048, complete in this genome):
Step 1: 5-Phospho-alpha-D-ribose 1-diphosphate + L-Glutamine <=> 5-Phosphoribosylamine. 5-Phosphoribosylamine + Diphosphate + L-Glutamate <=> L-Glutamine + 5-Phospho-alpha-D-ribose 1-diphosphate + H2O (R01072, EC 2.4.2.14). Catalysed by amidophosphoribosyltransferase: purF (DVR14_16140), purF (DVR14_20260).
Step 2: 5-Phosphoribosylamine <=> 5'-Phosphoribosylglycinamide. ATP + 5-Phosphoribosylamine + Glycine <=> ADP + Orthophosphate + 5'-Phosphoribosylglycinamide (R04144, EC 6.3.4.13). Catalysed by phosphoribosylamine---glycine ligase: purD (DVR14_02445).
Step 3: 5'-Phosphoribosylglycinamide <=> 5'-Phosphoribosyl-N-formylglycinamide. 10-Formyltetrahydrofolate + 5'-Phosphoribosylglycinamide <=> Tetrahydrofolate + 5'-Phosphoribosyl-N-formylglycinamide (R04325, EC 2.1.2.2). Catalysed by phosphoribosylglycinamide/phosphoribosylaminoimidazolecarboxamide formyltransferase: DVR14_06190.
Step 4: 5'-Phosphoribosyl-N-formylglycinamide <=> 2-(Formamido)-N1-(5'-phosphoribosyl)acetamidine. ATP + 5'-Phosphoribosyl-N-formylglycinamide + L-Glutamine + H2O <=> ADP + Orthophosphate + 2-(Formamido)-N1-(5'-phosphoribosyl)acetamidine + L-Glutamate (R04463, EC 6.3.5.3). Catalysed by phosphoribosylformylglycinamidine synthase subunit PurS: purS (DVR14_05830); phosphoribosylformylglycinamidine synthase subunit PurQ / glutaminase: purQ (DVR14_05835); phosphoribosylformylglycinamidine synthase subunit PurL: purL (DVR14_01900).
Step 5: 2-(Formamido)-N1-(5'-phosphoribosyl)acetamidine <=> Aminoimidazole ribotide. ATP + 2-(Formamido)-N1-(5'-phosphoribosyl)acetamidine <=> ADP + Orthophosphate + Aminoimidazole ribotide (R04208, EC 6.3.3.1). Catalysed by phosphoribosylformylglycinamidine cyclo-ligase: DVR14_02065.
Step 6: Aminoimidazole ribotide <=> 5-Carboxyamino-1-(5-phospho-D-ribosyl)imidazole. ATP + Aminoimidazole ribotide + HCO3- <=> ADP + Orthophosphate + 5-Carboxyamino-1-(5-phospho-D-ribosyl)imidazole (R07404, EC 6.3.4.18). Catalysed by 5-(carboxyamino)imidazole ribonucleotide synthase: purK (DVR14_05395).
Step 7: 5-Carboxyamino-1-(5-phospho-D-ribosyl)imidazole <=> 1-(5-Phospho-D-ribosyl)-5-amino-4-imidazolecarboxylate (R07405, EC 5.4.99.18). Catalysed by 5-(carboxyamino)imidazole ribonucleotide mutase: DVR14_05405.
Step 8: 1-(5-Phospho-D-ribosyl)-5-amino-4-imidazolecarboxylate <=> 1-(5'-Phosphoribosyl)-5-amino-4-(N-succinocarboxamide)-imidazole. ATP + 1-(5-Phospho-D-ribosyl)-5-amino-4-imidazolecarboxylate + L-Aspartate <=> ADP + Orthophosphate + 1-(5'-Phosphoribosyl)-5-amino-4-(N-succinocarboxamide)-imidazole (R04591, EC 6.3.2.6). Catalysed by phosphoribosylaminoimidazole-succinocarboxamide synthase: DVR14_05795.
Step 9: 1-(5'-Phosphoribosyl)-5-amino-4-(N-succinocarboxamide)-imidazole <=> 1-(5'-Phosphoribosyl)-5-amino-4-imidazolecarboxamide. 1-(5'-Phosphoribosyl)-5-amino-4-(N-succinocarboxamide)-imidazole <=> Fumarate + 1-(5'-Phosphoribosyl)-5-amino-4-imidazolecarboxamide (R04559, EC 4.3.2.2). Catalysed by adenylosuccinate lyase: DVR14_06195.
Step 10: 1-(5'-Phosphoribosyl)-5-amino-4-imidazolecarboxamide <=> 1-(5'-Phosphoribosyl)-5-formamido-4-imidazolecarboxamide. 10-Formyltetrahydrofolate + 1-(5'-Phosphoribosyl)-5-amino-4-imidazolecarboxamide <=> Tetrahydrofolate + 1-(5'-Phosphoribosyl)-5-formamido-4-imidazolecarboxamide (R04560, EC 2.1.2.3). Catalysed by phosphoribosylglycinamide/phosphoribosylaminoimidazolecarboxamide formyltransferase: DVR14_06190.
Step 11: 1-(5'-Phosphoribosyl)-5-formamido-4-imidazolecarboxamide <=> IMP. IMP + H2O <=> 1-(5'-Phosphoribosyl)-5-formamido-4-imidazolecarboxamide (R01127, EC 3.5.4.10). Catalysed by IMP cyclohydrolase: DVR14_09260.

Histidine biosynthesis, PRPP => histidine (module M00026, complete in this genome):
Step 1: 5-Phospho-alpha-D-ribose 1-diphosphate <=> 1-(5-Phospho-D-ribosyl)-ATP. 1-(5-Phospho-D-ribosyl)-ATP + Diphosphate <=> ATP + 5-Phospho-alpha-D-ribose 1-diphosphate (R01071, EC 2.4.2.17). Catalysed by ATP phosphoribosyltransferase: DVR14_09990.
Step 2: 1-(5-Phospho-D-ribosyl)-ATP <=> Phosphoribosyl-AMP. 1-(5-Phospho-D-ribosyl)-ATP + H2O <=> Phosphoribosyl-AMP + Diphosphate (R04035, EC 3.6.1.31). Catalysed by phosphoribosyl-ATP pyrophosphohydrolase: hisE (DVR14_10725).
Step 3: Phosphoribosyl-AMP <=> 5-(5-Phospho-D-ribosylaminoformimino)-1-(5-phosphoribosyl)-imidazole-4-carboxamide. Phosphoribosyl-AMP + H2O <=> 5-(5-Phospho-D-ribosylaminoformimino)-1-(5-phosphoribosyl)-imidazole-4-carboxamide (R04037, EC 3.5.4.19). Catalysed by phosphoribosyl-AMP cyclohydrolase: DVR14_09825.
Step 4: 5-(5-Phospho-D-ribosylaminoformimino)-1-(5-phosphoribosyl)-imidazole-4-carboxamide <=> N-(5'-Phospho-D-1'-ribulosylformimino)-5-amino-1-(5''-phospho-D-ribosyl)-4-imidazolecarboxamide (R04640, EC 5.3.1.16). Catalysed by phosphoribosylformimino-5-aminoimidazole carboxamide ribotide isomerase: DVR14_09675.
Step 5: N-(5'-Phospho-D-1'-ribulosylformimino)-5-amino-1-(5''-phospho-D-ribosyl)-4-imidazolecarboxamide <=> D-erythro-1-(Imidazol-4-yl)glycerol 3-phosphate. N-(5'-Phospho-D-1'-ribulosylformimino)-5-amino-1-(5''-phospho-D-ribosyl)-4-imidazolecarboxamide + L-Glutamine <=> D-erythro-1-(Imidazol-4-yl)glycerol 3-phosphate + 1-(5'-Phosphoribosyl)-5-amino-4-imidazolecarboxamide + L-Glutamate (R04558, EC 4.3.2.10). Catalysed by imidazole glycerol-phosphate synthase subunit HisF: DVR14_20050, DVR14_24190; imidazole glycerol-phosphate synthase subunit HisH: DVR14_14500.
Step 6: D-erythro-1-(Imidazol-4-yl)glycerol 3-phosphate <=> 3-(Imidazol-4-yl)-2-oxopropyl phosphate. D-erythro-1-(Imidazol-4-yl)glycerol 3-phosphate <=> 3-(Imidazol-4-yl)-2-oxopropyl phosphate + H2O (R03457, EC 4.2.1.19). Catalysed by imidazoleglycerol-phosphate dehydratase: DVR14_09665.
Step 7: 3-(Imidazol-4-yl)-2-oxopropyl phosphate <=> L-Histidinol phosphate. L-Histidinol phosphate + 2-Oxoglutarate <=> 3-(Imidazol-4-yl)-2-oxopropyl phosphate + L-Glutamate (R03243, EC 2.6.1.9). Catalysed by histidinol-phosphate aminotransferase: DVR14_19185, DVR14_23315.
Step 8: L-Histidinol phosphate <=> L-Histidinol. L-Histidinol phosphate + H2O <=> L-Histidinol + Orthophosphate (R03013, EC 3.1.3.15). Catalysed by histidinol-phosphatase (PHP family): DVR14_04705.
Step 9: L-Histidinol <=> L-Histidinal. L-Histidinol + NAD+ <=> L-Histidinal + NADH + H+ (R03012, EC 1.1.1.23). Catalysed by histidinol dehydrogenase: hisD (DVR14_19350), hisD (DVR14_23480).
Step 10: L-Histidinal <=> L-Histidine. L-Histidinal + H2O + NAD+ <=> L-Histidine + NADH + H+ (R01163, EC 1.1.1.23). Catalysed by histidinol dehydrogenase: hisD.

Gluconeogenesis, oxaloacetate => fructose-6P (module M00003, complete in this genome):
Step 1: Oxaloacetate <=> Phosphoenolpyruvate. ATP + Oxaloacetate <=> ADP + Phosphoenolpyruvate + CO2 (R00341, EC 4.1.1.49). Catalysed by phosphoenolpyruvate carboxykinase (ATP): DVR14_02000.
Step 2: Phosphoenolpyruvate <=> 2-Phospho-D-glycerate. 2-Phospho-D-glycerate <=> Phosphoenolpyruvate + H2O (R00658, EC 4.2.1.11). Catalysed by enolase 1/2/3: DVR14_17890, DVR14_22020.
Step 3: 2-Phospho-D-glycerate <=> 3-Phospho-D-glycerate (R01518, EC 5.4.2.12). Catalysed by 2,3-bisphosphoglycerate-independent phosphoglycerate mutase: DVR14_05680.
Step 4: 3-Phospho-D-glycerate <=> 3-Phospho-D-glyceroyl phosphate. ATP + 3-Phospho-D-glycerate <=> ADP + 3-Phospho-D-glyceroyl phosphate (R01512, EC 2.7.2.3). Catalysed by phosphoglycerate kinase: pgk (DVR14_02995).
Step 5: 3-Phospho-D-glyceroyl phosphate <=> D-Glyceraldehyde 3-phosphate. D-Glyceraldehyde 3-phosphate + Orthophosphate + NAD+ <=> 3-Phospho-D-glyceroyl phosphate + NADH + H+ (R01061, EC 1.2.1.59). Catalysed by glyceraldehyde-3-phosphate dehydrogenase (NAD(P)+) (phosphorylating): DVR14_08280. Alternatively: D-Glyceraldehyde 3-phosphate + Orthophosphate + NADP+ <=> 3-Phospho-D-glyceroyl phosphate + NADPH + H+ (R01063, EC 1.2.1.59). Catalysed by glyceraldehyde-3-phosphate dehydrogenase (NAD(P)+) (phosphorylating): DVR14_08280.
Step 6: D-Glyceraldehyde 3-phosphate <=> Glycerone phosphate (R01015, EC 5.3.1.1). Catalysed by triosephosphate isomerase (TIM): DVR14_12440, tpiA (DVR14_19165), tpiA (DVR14_23295).
Step 7: Glycerone phosphate + D-Glyceraldehyde 3-phosphate <=> D-Fructose 1,6-bisphosphate. D-Fructose 1,6-bisphosphate <=> Glycerone phosphate + D-Glyceraldehyde 3-phosphate (R01068, EC 4.1.2.13). Catalysed by fructose-bisphosphate aldolase, class I: DVR14_04445; fructose-bisphosphate aldolase / 2-amino-3,7-dideoxy-D-threo-hept-6-ulosonate synthase: DVR14_06585.
Step 8: D-Fructose 1,6-bisphosphate <=> D-Fructose 6-phosphate. D-Fructose 1,6-bisphosphate + H2O <=> D-Fructose 6-phosphate + Orthophosphate (R00762, EC 3.1.3.11). Catalysed by fructose-1,6-bisphosphatase I: DVR14_04450.

Deoxyribonucleotide biosynthesis, ADP/GDP/CDP/UDP => dATP/dGTP/dCTP/dUTP (module M00053, complete in this genome):
Step 1: ADP <=> dADP. dADP + Thioredoxin disulfide + H2O <=> Thioredoxin + ADP (R02017, EC 1.17.4.1). Catalysed by ribonucleoside-diphosphate reductase alpha chain: DVR14_15010; ribonucleoside-diphosphate reductase beta chain: DVR14_07830, DVR14_12415, DVR14_15145.
Step 2: dADP <=> dATP. ATP + dADP <=> ADP + dATP (R01137, EC 2.7.4.6). Catalysed by nucleoside-diphosphate kinase: DVR14_18030, DVR14_22160.
Step 3: New starting compound: GDP <=> dGDP. dGDP + Thioredoxin disulfide + H2O <=> GDP + Thioredoxin (R02019, EC 1.17.4.1). Catalysed by ribonucleoside-diphosphate reductase alpha chain: DVR14_15010; ribonucleoside-diphosphate reductase beta chain: DVR14_07830, DVR14_12415, DVR14_15145.
Step 4: dGDP <=> dGTP. ATP + dGDP <=> ADP + dGTP (R01857, EC 2.7.4.6). Catalysed by nucleoside-diphosphate kinase: DVR14_18030, DVR14_22160.
Step 5: New starting compound: CDP <=> dCDP. dCDP + Thioredoxin disulfide + H2O <=> Thioredoxin + CDP (R02024, EC 1.17.4.1). Catalysed by ribonucleoside-diphosphate reductase alpha chain: DVR14_15010; ribonucleoside-diphosphate reductase beta chain: DVR14_07830, DVR14_12415, DVR14_15145.
Step 6: dCDP <=> dCTP. ATP + dCDP <=> ADP + dCTP (R02326, EC 2.7.4.6). Catalysed by nucleoside-diphosphate kinase: DVR14_18030, DVR14_22160.
Step 7: New starting compound: UDP <=> dUDP. dUDP + Thioredoxin disulfide + H2O <=> Thioredoxin + UDP (R02018, EC 1.17.4.1). Catalysed by ribonucleoside-diphosphate reductase alpha chain: DVR14_15010; ribonucleoside-diphosphate reductase beta chain: DVR14_07830, DVR14_12415, DVR14_15145.
Step 8: dUDP <=> dUTP. ATP + dUDP <=> ADP + dUTP (R02331, EC 2.7.4.6). Catalysed by nucleoside-diphosphate kinase: DVR14_18030, DVR14_22160.

Coenzyme A biosynthesis, archaea, 2-oxoisovalerate => 4-phosphopantoate => CoA (module M00914, complete in this genome):
Step 1: 3-Methyl-2-oxobutanoic acid <=> 2-Dehydropantoate. 5,10-Methylenetetrahydrofolate + 3-Methyl-2-oxobutanoic acid + H2O <=> Tetrahydrofolate + 2-Dehydropantoate (R01226, EC 2.1.2.11). Catalysed by 3-methyl-2-oxobutanoate hydroxymethyltransferase: panB (DVR14_17740), panB (DVR14_21870).
Step 2: 2-Dehydropantoate <=> (R)-Pantoate. (R)-Pantoate + NADP+ <=> 2-Dehydropantoate + NADPH + H+ (R02472, EC 1.1.1.169). Catalysed by 2-dehydropantoate 2-reductase: DVR14_09085.
Step 3: (R)-Pantoate <=> (R)-4-Phosphopantoate. ATP + (R)-Pantoate <=> ADP + (R)-4-Phosphopantoate (R09378, EC 2.7.1.169). Catalysed by pantoate kinase: DVR14_14055.
Step 4: (R)-4-Phosphopantoate <=> D-4'-Phosphopantothenate. ATP + (R)-4-Phosphopantoate + beta-Alanine <=> AMP + Diphosphate + D-4'-Phosphopantothenate (R09379, EC 6.3.2.36). Catalysed by 4-phosphopantoate---beta-alanine ligase: DVR14_14065.
Step 5: D-4'-Phosphopantothenate <=> (R)-4'-Phosphopantothenoyl-L-cysteine. CTP + D-4'-Phosphopantothenate + L-Cysteine <=> CMP + Diphosphate + (R)-4'-Phosphopantothenoyl-L-cysteine (R04231, EC 6.3.2.5). Catalysed by phosphopantothenoylcysteine decarboxylase / phosphopantothenate---cysteine ligase: coaBC (DVR14_05175).
Step 6: (R)-4'-Phosphopantothenoyl-L-cysteine <=> Pantetheine 4'-phosphate. (R)-4'-Phosphopantothenoyl-L-cysteine <=> Pantetheine 4'-phosphate + CO2 (R03269, EC 4.1.1.36). Catalysed by phosphopantothenoylcysteine decarboxylase / phosphopantothenate---cysteine ligase: coaBC.
Step 7: Pantetheine 4'-phosphate <=> Dephospho-CoA. ATP + Pantetheine 4'-phosphate <=> Diphosphate + Dephospho-CoA (R03035, EC 2.7.7.3). Catalysed by pantetheine-phosphate adenylyltransferase: DVR14_15330.
Step 8: Dephospho-CoA <=> CoA. GTP + Dephospho-CoA <=> GDP + CoA (R12608, EC 2.7.1.237). Catalysed by GTP-dependent dephospho-CoA kinase: DVR14_11980.

C5 isoprenoid biosynthesis, mevalonate pathway, archaea (module M00849, complete in this genome):
Step 1: Acetyl-CoA <=> Acetoacetyl-CoA. 2 Acetyl-CoA <=> CoA + Acetoacetyl-CoA (R00238, EC 2.3.1.16, 2.3.1.9). Catalysed by acetyl-CoA C-acetyltransferase: DVR14_02570, DVR14_04335, DVR14_19125, DVR14_23255, DVR14_24845; acetyl-CoA acyltransferase: DVR14_04835, DVR14_07760, DVR14_07860, DVR14_08055.
Step 2: Acetoacetyl-CoA + Acetyl-CoA <=> (S)-3-Hydroxy-3-methylglutaryl-CoA. (S)-3-Hydroxy-3-methylglutaryl-CoA + CoA <=> Acetyl-CoA + H2O + Acetoacetyl-CoA (R01978, EC 2.3.3.10). Catalysed by hydroxymethylglutaryl-CoA synthase: DVR14_17420, DVR14_19130, DVR14_21550, DVR14_23260.
Step 3: (S)-3-Hydroxy-3-methylglutaryl-CoA <=> (R)-Mevalonate. (R)-Mevalonate + CoA + 2 NADP+ <=> (S)-3-Hydroxy-3-methylglutaryl-CoA + 2 NADPH + 2 H+ (R02082, EC 1.1.1.34). Catalysed by hydroxymethylglutaryl-CoA reductase (NADPH): hmgA (DVR14_07455).
Step 4: (R)-Mevalonate <=> (R)-5-Phosphomevalonate. ATP + (R)-Mevalonate <=> ADP + (R)-5-Phosphomevalonate (R02245, EC 2.7.1.36). Catalysed by mevalonate kinase: mvk (DVR14_17925), mvk (DVR14_22055).
Step 5: (R)-5-Phosphomevalonate <=> trans-Anhydromevalonate 5-phosphate. Reaction R12894. No gene is listed for this step.
Step 6: trans-Anhydromevalonate 5-phosphate <=> Isopentenyl phosphate. Reaction R12895. No gene is listed for this step.
* Alternative to steps 5-6: (R)-5-Phosphomevalonate <=> Isopentenyl phosphate. (R)-5-Phosphomevalonate + ATP <=> Isopentenyl phosphate + ADP + Orthophosphate + CO2 (R10561, EC 4.1.1.99). Catalysed by phosphomevalonate decarboxylase: DVR14_03890.
Step 7: From the product of step 3: (R)-Mevalonate <=> (R)-Mevalonate 3-phosphate. Reaction R10779. No gene is listed for this step.
Step 8: (R)-Mevalonate 3-phosphate <=> (R)-Mevalonate 3,5-bisphosphate. Reaction R10780. No gene is listed for this step.
Step 9: (R)-Mevalonate 3,5-bisphosphate <=> Isopentenyl phosphate. Reaction R10781. No gene is listed for this step.
Step 10: Isopentenyl phosphate <=> Isopentenyl diphosphate. ATP + Isopentenyl phosphate <=> ADP + Isopentenyl diphosphate (R10093, EC 2.7.4.26). Catalysed by isopentenyl phosphate kinase: DVR14_17930, DVR14_22060.
Step 11: Isopentenyl diphosphate <=> Dimethylallyl diphosphate (R01123, EC 5.3.3.2). Catalysed by isopentenyl-diphosphate Delta-isomerase: DVR14_06915, DVR14_15685.

Tryptophan biosynthesis, chorismate => tryptophan (module M00023, complete in this genome):
Step 1: Chorismate <=> Anthranilate. Chorismate + Ammonia <=> Anthranilate + Pyruvate + H2O (R00985, EC 4.1.3.27). Catalysed by anthranilate synthase component I: pabB (DVR14_06420), trpE (DVR14_15025); anthranilate synthase component II: DVR14_06425, DVR14_15020. Alternatively: Chorismate + L-Glutamine <=> Anthranilate + Pyruvate + L-Glutamate (R00986, EC 4.1.3.27). Catalysed by anthranilate synthase component I: pabB, trpE; anthranilate synthase component II: DVR14_06425, DVR14_15020.
Step 2: Anthranilate <=> N-(5-Phospho-D-ribosyl)anthranilate. N-(5-Phospho-D-ribosyl)anthranilate + Diphosphate <=> Anthranilate + 5-Phospho-alpha-D-ribose 1-diphosphate (R01073, EC 2.4.2.18). Catalysed by anthranilate phosphoribosyltransferase: DVR14_07805, trpD (DVR14_15035).
Step 3: N-(5-Phospho-D-ribosyl)anthranilate <=> 1-(2-Carboxyphenylamino)-1-deoxy-D-ribulose 5-phosphate (R03509, EC 5.3.1.24). Catalysed by phosphoribosylanthranilate isomerase: DVR14_15030.
Step 4: 1-(2-Carboxyphenylamino)-1-deoxy-D-ribulose 5-phosphate <=> Indoleglycerol phosphate. 1-(2-Carboxyphenylamino)-1-deoxy-D-ribulose 5-phosphate <=> Indoleglycerol phosphate + CO2 + H2O (R03508, EC 4.1.1.48). Catalysed by indole-3-glycerol phosphate synthase: DVR14_06570.
Step 5: Indoleglycerol phosphate <=> L-Tryptophan. L-Serine + Indoleglycerol phosphate <=> L-Tryptophan + D-Glyceraldehyde 3-phosphate + H2O (R02722, EC 4.2.1.20). Catalysed by tryptophan synthase alpha chain: DVR14_06580; tryptophan synthase beta chain: trpB (DVR14_06575), trpB (DVR14_11725).

Threonine biosynthesis, aspartate => homoserine => threonine (module M00018, complete in this genome):
Step 1: L-Aspartate <=> 4-Phospho-L-aspartate. ATP + L-Aspartate <=> ADP + 4-Phospho-L-aspartate (R00480, EC 2.7.2.4). Catalysed by aspartate kinase: DVR14_09465.
Step 2: 4-Phospho-L-aspartate <=> L-Aspartate 4-semialdehyde. L-Aspartate 4-semialdehyde + Orthophosphate + NADP+ <=> 4-Phospho-L-aspartate + NADPH + H+ (R02291, EC 1.2.1.11). Catalysed by aspartate-semialdehyde dehydrogenase: asd (DVR14_19265), asd (DVR14_23395).
Step 3: L-Aspartate 4-semialdehyde <=> L-Homoserine. L-Homoserine + NAD+ <=> L-Aspartate 4-semialdehyde + NADH + H+ (R01773, EC 1.1.1.3). Catalysed by homoserine dehydrogenase: DVR14_12530. Alternatively: L-Homoserine + NADP+ <=> L-Aspartate 4-semialdehyde + NADPH + H+ (R01775, EC 1.1.1.3). Catalysed by homoserine dehydrogenase: DVR14_12530.
Step 4: L-Homoserine <=> O-Phospho-L-homoserine. ATP + L-Homoserine <=> ADP + O-Phospho-L-homoserine (R01771, EC 2.7.1.39). Catalysed by homoserine kinase: DVR14_12220.
Step 5: O-Phospho-L-homoserine <=> L-Threonine. O-Phospho-L-homoserine + H2O <=> L-Threonine + Orthophosphate (R01466, EC 4.2.3.1). Catalysed by threonine synthase: DVR14_08470, DVR14_13120, DVR14_14025.

F420 biosynthesis, archaea (module M00378, complete in this genome):
Step 1: 5-Amino-6-(1-D-ribitylamino)uracil <=> 5-Amino-5-(4-hydroxybenzyl)-6-(D-ribitylimino)-5,6-dihydrouracil. 5-Amino-6-(1-D-ribitylamino)uracil + L-Tyrosine + S-Adenosyl-L-methionine <=> 5-Amino-5-(4-hydroxybenzyl)-6-(D-ribitylimino)-5,6-dihydrouracil + Iminoglycine + L-Methionine + 5'-Deoxyadenosine (R12161, EC 2.5.1.147). Catalysed by 5-amino-6-(D-ribitylamino)uracil---L-tyrosine 4-hydroxyphenyl transferase: DVR14_05790.
Step 2: 5-Amino-5-(4-hydroxybenzyl)-6-(D-ribitylimino)-5,6-dihydrouracil <=> 7,8-Didemethyl-8-hydroxy-5-deazariboflavin. 5-Amino-5-(4-hydroxybenzyl)-6-(D-ribitylimino)-5,6-dihydrouracil + S-Adenosyl-L-methionine <=> 7,8-Didemethyl-8-hydroxy-5-deazariboflavin + Ammonia + L-Methionine + 5'-Deoxyadenosine (R12162, EC 4.3.1.32). Catalysed by 7,8-didemethyl-8-hydroxy-5-deazariboflavin synthase: DVR14_05765.
Step 3: New starting compound: (2S)-2-Phospholactate <=> (2S)-Lactyl-2-diphospho-5'-guanosine. (2S)-2-Phospholactate + GTP <=> (2S)-Lactyl-2-diphospho-5'-guanosine + Diphosphate (R09397, EC 2.7.7.68). Catalysed by 2-phospho-L-lactate/phosphoenolpyruvate guanylyltransferase: cofC (DVR14_05760).
Step 4: (2S)-Lactyl-2-diphospho-5'-guanosine + 7,8-Didemethyl-8-hydroxy-5-deazariboflavin <=> Coenzyme F420-0. 7,8-Didemethyl-8-hydroxy-5-deazariboflavin + (2S)-Lactyl-2-diphospho-5'-guanosine <=> Coenzyme F420-0 + GMP (R09398, EC 2.7.8.28). Catalysed by LPPG:FO 2-phospho-L-lactate transferase: DVR14_19220, DVR14_23350.
Step 5: Coenzyme F420-0 <=> Coenzyme F420-1. Coenzyme F420-0 + GTP + L-Glutamate <=> Coenzyme F420-1 + GDP + Orthophosphate (R09399, EC 6.3.2.31). Catalysed by coenzyme F420-0:L-glutamate ligase / coenzyme F420-1:gamma-L-glutamate ligase: DVR14_10655.
Step 6: Coenzyme F420-1 <=> Coenzyme F420. Coenzyme F420-1 + GTP + L-Glutamate <=> Coenzyme F420 + GDP + Orthophosphate (R09400, EC 6.3.2.34). Catalysed by coenzyme F420-0:L-glutamate ligase / coenzyme F420-1:gamma-L-glutamate ligase: DVR14_10655.

Pyrimidine deoxyribonucleotide biosynthesis, UDP => dTTP (module M00938, complete in this genome):
Step 1: UDP <=> dUDP. Reaction R02018 (DVR14_15010, DVR14_07830, DVR14_12415, DVR14_15145), as in step 7 of module M00053.
Step 2: dUDP <=> dUTP. Reaction R02331 (DVR14_18030, DVR14_22160), as in step 8 of module M00053.
Step 3: dUTP <=> dUMP. dUTP + H2O <=> dUMP + Diphosphate (R02100, EC 3.6.1.23). Catalysed by dUTP diphosphatase: DVR14_11830.
Step 4: dUMP <=> dTMP. dUMP + 5,10-Methylenetetrahydrofolate <=> Dihydrofolate + dTMP (R02101, EC 2.1.1.45). Catalysed by thymidylate synthase: thyA (DVR14_02420).
Step 5: dTMP <=> dTDP. ATP + dTMP <=> ADP + dTDP (R02094, EC 2.7.4.9). Catalysed by dTMP kinase: DVR14_05745.
Step 6: dTDP <=> dTTP. ATP + dTDP <=> ADP + dTTP (R02093, EC 2.7.4.6). Catalysed by nucleoside-diphosphate kinase: DVR14_18030, DVR14_22160.

Pentose bisphosphate pathway (nucleoside degradation), archaea, nucleoside/NMP => 3-PGA/glycerone phosphate (module M00968, complete in this genome):
Step 1: Uridine <=> alpha-D-Ribose 1-phosphate. Uridine + Orthophosphate <=> Uracil + alpha-D-Ribose 1-phosphate (R01876, EC 2.4.2.3). Catalysed by uridine phosphorylase: DVR14_15300.
Step 2: New starting compound: Guanosine <=> alpha-D-Ribose 1-phosphate. Guanosine + Orthophosphate <=> Guanine + alpha-D-Ribose 1-phosphate (R02147, EC 2.4.2.15). Catalysed by guanosine phosphorylase: DVR14_07570.
Step 3: alpha-D-Ribose 1-phosphate <=> D-Ribose 1,5-bisphosphate. alpha-D-Ribose 1-phosphate + ATP <=> D-Ribose 1,5-bisphosphate + ADP (R13089, EC 2.7.1.239). Catalysed by alpha-D-ribose-1-phosphate 5-kinase (ATP): DVR14_07580.
Step 4: New starting compound: AMP <=> D-Ribose 1,5-bisphosphate. Reaction R10836. No gene is listed for this step.
Step 5: New starting compound: CMP <=> D-Ribose 1,5-bisphosphate. Reaction R10837. No gene is listed for this step.
Step 6: New starting compound: UMP <=> D-Ribose 1,5-bisphosphate. Reaction R10838. No gene is listed for this step.
Step 7: D-Ribose 1,5-bisphosphate <=> D-Ribulose 1,5-bisphosphate (R10555, EC 5.3.1.29). Catalysed by ribose 1,5-bisphosphate isomerase: DVR14_07590.
Step 8: D-Ribulose 1,5-bisphosphate <=> 3-Phospho-D-glycerate. Reaction R03140. No gene is listed for this step.
Step 9: From the product of step 7: D-Ribulose 1,5-bisphosphate <=> D-Ribulose 1-phosphate. D-Ribulose 1,5-bisphosphate + H2O <=> D-Ribulose 1-phosphate + Orthophosphate (R13090, EC 3.1.3.109). Catalysed by ribulose-1,5-bisphosphate 5-phosphatase: DVR14_13240.
Step 10: D-Ribulose 1-phosphate <=> Glycerone phosphate. D-Ribulose 1-phosphate <=> Glycerone phosphate + Glycolaldehyde (R12696, EC 4.1.2.-). Catalysed by ribulose 1-phosphate aldolase: DVR14_13235.

Bacterioruberin biosynthesis, archaea, lycopene => bacterioruberin (module M01041, complete in this genome):
Step 1: Lycopene <=> Dihydroisopentenyldehydrorhodopin. Dimethylallyl diphosphate + Lycopene + H2O <=> Dihydroisopentenyldehydrorhodopin + Diphosphate (R12285, EC 2.5.1.150). Catalysed by lycopene elongase/hydratase (dihydrobisanhydrobacterioruberin-forming): DVR14_14700.
Step 2: Dihydroisopentenyldehydrorhodopin <=> Isopentenyldehydrorhodopin. Dihydroisopentenyldehydrorhodopin + Acceptor <=> Isopentenyldehydrorhodopin + Reduced acceptor (R12708, EC 1.3.99.37). Catalysed by 1-hydroxy-2-isopentenylcarotenoid 3,4-desaturase: crtI (DVR14_14705).
Step 3: Isopentenyldehydrorhodopin <=> Dihydrobisanhydrobacterioruberin. Dimethylallyl diphosphate + Isopentenyldehydrorhodopin + H2O <=> Dihydrobisanhydrobacterioruberin + Diphosphate (R12286, EC 2.5.1.150). Catalysed by lycopene elongase/hydratase (dihydrobisanhydrobacterioruberin-forming): DVR14_14700.
Step 4: Dihydrobisanhydrobacterioruberin <=> Bisanhydrobacterioruberin. Dihydrobisanhydrobacterioruberin + Acceptor <=> Bisanhydrobacterioruberin + Reduced acceptor (R12709, EC 1.3.99.37). Catalysed by 1-hydroxy-2-isopentenylcarotenoid 3,4-desaturase: crtI.
Step 5: Bisanhydrobacterioruberin <=> Monoanhydrobacterioruberin. Monoanhydrobacterioruberin <=> Bisanhydrobacterioruberin + H2O (R12712, EC 4.2.1.161). Catalysed by bisanhydrobacterioruberin hydratase: DVR14_14695.
Step 6: Monoanhydrobacterioruberin <=> Bacterioruberin. Bacterioruberin <=> Monoanhydrobacterioruberin + H2O (R12711, EC 4.2.1.161). Catalysed by bisanhydrobacterioruberin hydratase: DVR14_14695.

Pyrimidine ribonucleotide biosynthesis, UMP => UDP/UTP,CDP/CTP (module M00052, complete in this genome):
Step 1: UMP <=> UDP. ATP + UMP <=> ADP + UDP (R00158, EC 2.7.4.22). Catalysed by uridylate kinase: DVR14_11500.
Step 2: UDP <=> UTP. ATP + UDP <=> ADP + UTP (R00156, EC 2.7.4.6). Catalysed by nucleoside-diphosphate kinase: DVR14_18030, DVR14_22160.
